Lachnospiraceae oral taxon 107 str F0167 (ModelSEED/AGORA2_models): Valine, leucine, and isoleucine metabolism
Organism: an organism or community that the file does not name
18 reactions and 15 genes.
The model file names no subsystems; reactions are grouped by the subsystem or pathway that their identifiers have in BiGG, VMH, KEGG or MetaCyc, so a group may be only a fragment of its pathway.

1. (R)-2,3-Dihydroxy-3-methylpentanoate:NADP+ oxidoreductase (23DHMPO), EC 1.1.1.86
   (R)-2,3-Dihydroxy-3-methylpentanoate + Nicotinamide adenine dinucleotide phosphate ⇌ (R)-3-Hydroxy-3-methyl-2-oxopentanoate + proton + Nicotinamide adenine dinucleotide phosphate - reduced  (cytoplasm)
   Genes: HMPREF0491_RS01415

2. (S)-2-Aceto-2-hydroxybutanoate isomerase (2AHBUTI), EC 1.1.1.86, 5.4.99.3
   (S)-2-Aceto-2-hydroxybutanoate ⇌ (R)-3-Hydroxy-3-methyl-2-oxopentanoate  (cytoplasm)
   Genes: HMPREF0491_RS01415

3. acyl-CoA dehydrogenase (Isobutiryl-CoA) (ACOADH2), EC 1.3.8.1
   2 isobutyryl-CoA(4-) + O2 → 2 2-Methylprop-2-enoyl-CoA + 2 Water  (cytoplasm)
   Genes: HMPREF0491_RS10755 or HMPREF0491_RS02855 or HMPREF0491_RS09610

4. dihydroxy-acid dehydratase (2,3-dihydroxy-3-methylbutanoate) (DHAD1), EC 4.2.1.9
   (R)-2,3-Dihydroxy-3-methylbutanoate → 3-methyl-2-oxobutanoate + Water  (cytoplasm)
   Genes: HMPREF0491_RS07120

5. 3-methyl-2-oxobutanoate synthase (3MOBS), EC 2.3.3.13, 4.1.3.12
   3-Carboxy-3-hydroxy-4-methylpentanoate + Coenzyme A + proton ⇌ 3-methyl-2-oxobutanoate + Acetyl-CoA + Water  (cytoplasm)
   Genes: HMPREF0491_RS14000

6. Valine Transaminase (VALTA), EC 2.6.1.42, 2.6.1.6
   2-Oxoglutarate + L-valine ⇌ 3-methyl-2-oxobutanoate + L-glutamate  (cytoplasm)
   Genes: HMPREF0491_RS03160

7. Isoleucine Transaminase (ILETA), EC 2.6.1.42
   2-Oxoglutarate + L-isoleucine ⇌ 3-methyl-2-oxopentanoate + L-glutamate  (cytoplasm)
   Genes: HMPREF0491_RS03160

8. Leucine Transaminase (LEUTA), EC 2.6.1.42, 2.6.1.6, 2.6.1.67
   2-Oxoglutarate + L-leucine ⇌ 4-methyl-2-oxopentanoate + L-glutamate  (cytoplasm)
   Genes: HMPREF0491_RS03160

9. Dihydroxy-acid dehydratase (2,3-dihydroxy-3-methylpentanoate) (DHAD2), EC 4.2.1.9
   (R)-2,3-Dihydroxy-3-methylpentanoate → 3-methyl-2-oxopentanoate + Water  (cytoplasm)
   Genes: HMPREF0491_RS07120

10. 3-isopropylmalate dehydrogenase (EC 1.1.1.85) (IPMDr)
   3-Carboxy-2-hydroxy-4-methylpentanoate + Nicotinamide adenine dinucleotide ⇌ 3-Carboxy-4-methyl-2-oxopentanoate + proton + Nicotinamide adenine dinucleotide - reduced  (cytoplasm)
   Genes: HMPREF0491_RS07115

11. 3-isopropylmalate dehydratase (IPPMIa), EC 4.2.1.33
   3-Carboxy-2-hydroxy-4-methylpentanoate ⇌ 2-Isopropylmaleate + Water  (cytoplasm)
   Genes: HMPREF0491_RS03675 or HMPREF0491_RS03680 or (HMPREF0491_RS03675 and HMPREF0491_RS03680)

12. 2-isopropylmalate hydratase (IPPMIb), EC 4.2.1.33
   2-Isopropylmaleate + Water ⇌ 3-Carboxy-3-hydroxy-4-methylpentanoate  (cytoplasm)
   Genes: HMPREF0491_RS03675 or HMPREF0491_RS03680 or (HMPREF0491_RS03680 and HMPREF0491_RS03675)

13. ketol-acid reductoisomerase (2,3-dihydroxy-3-methylbutanoate) (KARA1), EC 1.1.1.86
   (R)-2,3-Dihydroxy-3-methylbutanoate + Nicotinamide adenine dinucleotide phosphate ⇌ (S)-2-Acetolactate + proton + Nicotinamide adenine dinucleotide phosphate - reduced  (cytoplasm)
   Genes: HMPREF0491_RS01415

14. (S)-2-Acetolactate isomerase (ALACI), EC 5.4.99.3, 1.1.1.86
   (S)-2-Acetolactate ⇌ 2-Oxo-3-hydroxyisovalerate  (cytoplasm)
   Genes: HMPREF0491_RS01415

15. ketol-acid reductoisomerase (2,3-dihydroxy-3-methylbutanoate) (KARA3), EC 1.1.1.86
   (R)-2,3-Dihydroxy-3-methylbutanoate + Nicotinamide adenine dinucleotide phosphate ⇌ 2-Oxo-3-hydroxyisovalerate + proton + Nicotinamide adenine dinucleotide phosphate - reduced  (cytoplasm)
   Genes: HMPREF0491_RS01415

16. 3-oxoacid CoA-transferase (Succinyl-CoA: acetoacetate) (OCOAT1r), EC 2.8.3.5
   Acetoacetate + Succinyl-CoA ⇌ Acetoacetyl-CoA + Succinate  (cytoplasm)
   Genes: HMPREF0491_RS10730 and HMPREF0491_RS10735

17. L-Threonine Deaminase (THRD_L), EC 4.3.1.19
   L-threonine → 2-Oxobutanoate + Ammonium  (cytoplasm)
   Genes: HMPREF0491_RS03885

18. (S)-2-Aceto-2-hydroxybutanoate pyruvate-lyase (carboxylating) (ACHBPL), EC 2.2.1.6
   2-Oxobutanoate + Hydroxy ethyl Thiamin diphosphate ⇌ (S)-2-Aceto-2-hydroxybutanoate + Thiamine diphosphate  (cytoplasm)
   Genes: HMPREF0491_RS01420 and HMPREF0491_RS07125

Genes: HMPREF0491_RS01415, HMPREF0491_RS14000, HMPREF0491_RS01420, HMPREF0491_RS07125, HMPREF0491_RS10755, HMPREF0491_RS02855, HMPREF0491_RS09610, HMPREF0491_RS07120, HMPREF0491_RS03160, HMPREF0491_RS07115, HMPREF0491_RS03675, HMPREF0491_RS03680, HMPREF0491_RS10730, HMPREF0491_RS10735, HMPREF0491_RS03885